1918507.0 (lanl/friendlyNets): ubiquinol-8 biosynthesis (eukaryotic)
Organism: Candidatus Phosphitivorax anaerolimi
3 reactions.
The model file names no subsystems; reactions are grouped by the subsystem or pathway that their identifiers have in BiGG, VMH, KEGG or MetaCyc, so a group may be only a fragment of its pathway.

1. RXN-9277, EC 1.14.13.-
   NADPH + O2 + H+ + 3-Octaprenyl-4-hydroxybenzoate => 3,4-dihydroxy-5-all-trans-octaprenylbenzoate + H2O + NADP  (cytosol)

2. 3-octaprenyl-4,5-dihydroxybenzoate methyltransferase, EC 2.1.1.114
   S-Adenosyl-L-methionine + 3,4-dihydroxy-5-all-trans-octaprenylbenzoate => S-Adenosyl-homocysteine + H+ + 3-(3,7,11,15,19,23-octamethyltetracosa-2,6,10,14,18,22-hexaenyl) -4-hydroxy-5-methoxy-benzoic acid  (cytosol)

3. RXN-9283, EC 4.1.1.-
   3-(3,7,11,15,19,23-octamethyltetracosa-2,6,10,14,18,22-hexaenyl) -4-hydroxy-5-methoxy-benzoic acid + H+ => CO2 + 2-Octaprenyl-6-methoxyphenol  (cytosol)